AGORA2 Staphylococcus aureus PM1: Inositol phosphate metabolism
Organism: Staphylococcus aureus PM1
3 reactions and 1 gene.

- H2O + 1D-myo-inositol 1-phosphate(2-) => myo-inositol + phosphate in the cytosol. Myo-Inositol 1-Phosphatase (EC 3.1.3.25), encoded by SAPM1_RS07885.
- H2O + 1D-myo-inositol 3-phosphate(2-) => myo-inositol + phosphate in the cytosol. Myo-Inositol 3-Phosphatase (EC 3.1.3.25), encoded by SAPM1_RS07885.
- H2O + 1D-myo-inositol 4-phosphate(2-) => myo-inositol + phosphate in the cytosol. Myo-Inositol 4-Phosphatase (EC 3.1.3.25), encoded by SAPM1_RS07885.